One subsystem of FNEB6-bin-6_model_KBase_model (celawson87/reverseEcology), a genome-scale metabolic model of an organism or community that the file does not name: 27 reactions and 24 genes.
The model file names no subsystems; reactions are grouped by the subsystem or pathway that their identifiers have in BiGG, VMH, KEGG or MetaCyc, so a group may be only a fragment of its pathway.

- trans-4-Hydroxy-L-proline <=> cis-4-Hydroxy-D-proline in the cytosol_0. trans-4-Hydroxy-L-proline 2-epimerase (EC 5.1.1.8), encoded by FNEB6-bin-6.genome.CDS.4727.
- H2O + H+ + Creatinine <=> NH3 + N-Methylhydantoin in the cytosol_0. Creatinine iminohydrolase (EC 3.5.4.1, 3.5.4.21), encoded by FNEB6-bin-6.genome.CDS.4679.
- NH3 + 2,5-Dioxopentanoate => H2O + H+ + 1-Pyrroline-4-hydroxy-2-carboxylate in the cytosol_0. 1-Pyrroline-4-hydroxy-2-carboxylate aminohydrolase (decyclizing) (EC 3.5.4.22), encoded by ((FNEB6-bin-6.genome.CDS.4725)) or ((FNEB6-bin-6.genome.CDS.5997)).
- H2O + NADP + gamma-glutamyl-gamma-butyraldehyde => NADPH + 2 H+ + gamma-Glutamyl-GABA in the cytosol_0. gamma-glutamyl-gamma aminobutyric acid dehydrogenase (EC 1.2.1.-), encoded by FNEB6-bin-6.genome.CDS.6342.
- FAD + L-Proline <=> FADH2 + 1-Pyrroline-5-carboxylate in the cytosol_0. Proline dehydrogenase (EC 1.5.99.8), encoded by FNEB6-bin-6.genome.CDS.6980.
- NADP + L-Proline <=> NADPH + 2 H+ + 1-Pyrroline-5-carboxylate in the cytosol_0. L-Proline:NADP+ 5-oxidoreductase (EC 1.5.1.2), encoded by FNEB6-bin-6.genome.CDS.7576.
- NAD + L-Proline <=> NADH + 2 H+ + 1-Pyrroline-5-carboxylate in the cytosol_0. L-Proline:NAD+ 5-oxidoreductase (EC 1.5.1.2), encoded by FNEB6-bin-6.genome.CDS.7576.
- 2-Oxoglutarate + N-Acetylornithine <=> L-Glutamate + 2-Acetamido-5-oxopentanoate in the cytosol_0. N2-Acetyl-L-ornithine:2-oxoglutarate aminotransferase (EC 2.6.1.11), encoded by FNEB6-bin-6.genome.CDS.7575.
- 2-Oxoglutarate + Ornithine <=> L-Glutamate + L-Glutamate5-semialdehyde in the cytosol_0. L-Ornithine:2-oxo-acid aminotransferase (EC 2.6.1.13), encoded by FNEB6-bin-6.genome.CDS.5950.
- L-Glutamate5-semialdehyde => H2O + H+ + 1-Pyrroline-5-carboxylate in the cytosol_0. L-glutamate 5-semialdehyde dehydratase (spontaneous), encoded by unknown gene.
- H2O + NAD + L-Glutamate5-semialdehyde => NADH + L-Glutamate + 2 H+ in the cytosol_0. L-Glutamate 5-semialdehyde:NAD+ oxidoreductase (EC 1.2.1.88, 1.5.1.12), encoded by FNEB6-bin-6.genome.CDS.4990.
- H2O + 4-Guanidinobutanamide => NH3 + 4-Guanidinobutanoate in the cytosol_0. 4-Guanidinobutanamide amidohydrolase (EC 3.5.1.4), encoded by FNEB6-bin-6.genome.CDS.5584.
- L-Arginine + GABA <=> Ornithine + 4-Guanidinobutanoate in the cytosol_0. L Arginine 4 aminobutanoate amidinotransferase (EC 2.1.4.1), encoded by FNEB6-bin-6.genome.CDS.4699.
- Ornithine + H+ => CO2 + Putrescine in the cytosol_0. L ornithine carboxy lyase putrescine forming (EC 4.1.1.17), encoded by FNEB6-bin-6.genome.CDS.6265.
- H2O + N-Acetylornithine <=> Acetate + Ornithine in the cytosol_0. N2-Acetyl-L-ornithine amidohydrolase (EC 3.5.1.14, 3.5.1.16), encoded by ((FNEB6-bin-6.genome.CDS.7572)) or ((FNEB6-bin-6.genome.CDS.5472)).
- Ornithine + Carbamoylphosphate => Phosphate + H+ + Citrulline in the cytosol_0. Carbamoyl-phosphate:L-ornithine carbamoyltransferase (EC 2.1.3.3), encoded by FNEB6-bin-6.genome.CDS.7574.
- L-Arginine + H+ => CO2 + Agmatine in the cytosol_0. L arginine carboxy lyase agmatine forming (EC 4.1.1.19), encoded by FNEB6-bin-6.genome.CDS.8133.
- H2O + Agmatine => NH3 + N-Carbamoylputrescine in the cytosol_0. Agmatine iminohydrolase (EC 3.5.3.12), encoded by FNEB6-bin-6.genome.CDS.8693.
- ATP + N-Acetyl-L-glutamate <=> ADP + n-acetylglutamyl-phosphate in the cytosol_0. ATP:N-acetyl-L-glutamate 5-phosphotransferase (EC 2.7.2.8), encoded by ((FNEB6-bin-6.genome.CDS.7573)) or ((FNEB6-bin-6.genome.CDS.7573)).
- NADPH + H+ + n-acetylglutamyl-phosphate => NADP + Phosphate + 2-Acetamido-5-oxopentanoate in the cytosol_0. N acetyl L glutamate 5 semialdehyde NADP 5 oxidoreductase phosphrylating (EC 1.2.1.38), encoded by FNEB6-bin-6.genome.CDS.7577.
- H2O + L-Arginine => Ornithine + Urea in the cytosol_0. L-Arginine amidinohydrolase (EC 3.5.3.1), encoded by FNEB6-bin-6.genome.CDS.8132.
- Carbamoylphosphate + N-Acetylornithine => Phosphate + H+ + N-Acetyl-L-citrulline in the cytosol_0. carbamoyl-phosphate:N2-acetyl-L-ornithine carbamoyltransferase (EC 2.1.3.9), encoded by FNEB6-bin-6.genome.CDS.7442.
- FAD + trans-4-Hydroxy-L-proline <=> FADH2 + 3-Hydroxy-L-1-pyrroline-5-carboxylate in the cytosol_0. trans 4 Hydroxy L proline acceptor oxidoreductase (EC 1.5.-.-), encoded by FNEB6-bin-6.genome.CDS.6980.
- H2O + NADP + 4-Aminobutanal => NADPH + 2 H+ + GABA in the cytosol_0. 4-Aminobutyraldehyde:NAD+ oxidoreductase (EC 1.2.1.3), encoded by FNEB6-bin-6.genome.CDS.5258 or FNEB6-bin-6.genome.CDS.6504.
- H2O + NAD + 4-Aminobutanal => NADH + 2 H+ + GABA in the cytosol_0. 4-aminobutanal:NAD+ 1-oxidoreductase (EC 1.2.1.-, 1.2.1.19, 1.2.1.3), encoded by ((FNEB6-bin-6.genome.CDS.6504 or FNEB6-bin-6.genome.CDS.5258)) or ((FNEB6-bin-6.genome.CDS.6342)).
- H2O + NAD + gamma-glutamyl-gamma-butyraldehyde => NADH + 2 H+ + gamma-Glutamyl-GABA in the cytosol_0. rxn05126 (EC 1.2.1.-), encoded by FNEB6-bin-6.genome.CDS.6342.
- L-Proline <=> D-Proline in the cytosol_0. proline racemase (EC 5.1.1.4), encoded by FNEB6-bin-6.genome.CDS.4727.

Genes: FNEB6-bin-6.genome.CDS.4727, FNEB6-bin-6.genome.CDS.4679, FNEB6-bin-6.genome.CDS.6265, FNEB6-bin-6.genome.CDS.4725, FNEB6-bin-6.genome.CDS.5997, FNEB6-bin-6.genome.CDS.6342, FNEB6-bin-6.genome.CDS.6980, FNEB6-bin-6.genome.CDS.7575, FNEB6-bin-6.genome.CDS.5584, FNEB6-bin-6.genome.CDS.8133, FNEB6-bin-6.genome.CDS.7573, FNEB6-bin-6.genome.CDS.8132, FNEB6-bin-6.genome.CDS.7576, FNEB6-bin-6.genome.CDS.7442, FNEB6-bin-6.genome.CDS.7572, FNEB6-bin-6.genome.CDS.5472, FNEB6-bin-6.genome.CDS.4699, FNEB6-bin-6.genome.CDS.5258, FNEB6-bin-6.genome.CDS.6504, FNEB6-bin-6.genome.CDS.5950, FNEB6-bin-6.genome.CDS.7577, FNEB6-bin-6.genome.CDS.4990, FNEB6-bin-6.genome.CDS.8693, FNEB6-bin-6.genome.CDS.7574

Subsystem: Arginine and proline metabolism